One subsystem of BF_RA (itsamit/BovineGut), a genome-scale metabolic model of an organism or community that the file does not name: 179 reactions and 77 genes (part 2 of 2).
The model file names no subsystems; reactions are grouped by the subsystem or pathway that their identifiers have in BiGG, VMH, KEGG or MetaCyc, so a group may be only a fragment of its pathway.

93. maltose transport via PEP:Pyr PTS
   Phosphoenolpyruvate [c0bf] + Maltose [extracellular space] <=> maltose-6-phosphate [c0bf] + Pyruvate [c0bf]
   Genes: unknown genes and (fig|6666666.1032887.peg.602)

94. sucrose transport via PEP:Pyr PTS
   Phosphoenolpyruvate [c0bf] + Sucrose [extracellular space] <=> 6-Phosphosucrose [c0bf] + Pyruvate [c0bf]
   Genes: unknown genes and (fig|6666666.1032887.peg.602) and unknown gene

95. Galactitol transport via PEP:Pyr PTS
   Phosphoenolpyruvate [c0bf] + Dulcose [extracellular space] <=> Galactitol 1-phosphate [c0bf] + Pyruvate [c0bf]
   Genes: (fig|6666666.1032887.peg.602) and unknown genes

96. N-Acetyl-D-glucosamine transport via PEP:Pyr PTS
   Phosphoenolpyruvate [c0bf] + N-Acetyl-D-glucosamine [extracellular space] <=> Pyruvate [c0bf] + N-Acetyl-D-glucosamine 6-phosphate [c0bf]
   Genes: unknown gene and (fig|6666666.1032887.peg.602) and unknown genes

97. arbutin transport via PEP:Pyr PTS
   Phosphoenolpyruvate [c0bf] + Ursin [extracellular space] <=> Arbutin-6P [c0bf] + Pyruvate [c0bf]
   Genes: unknown genes and (fig|6666666.1032887.peg.602) and unknown genes

98. D-sorbitol transport via PEP:Pyr PTS
   Phosphoenolpyruvate [c0bf] + Sorbitol [extracellular space] <=> Sorbitol 6-phosphate [c0bf] + Pyruvate [c0bf]
   Genes: unknown genes and (fig|6666666.1032887.peg.602) and unknown gene

99. D-mannose transport via PEP:Pyr PTS
   Phosphoenolpyruvate [c0bf] + D-Mannose [extracellular space] <=> D-mannose-6-phosphate [c0bf] + Pyruvate [c0bf]
   Genes: unknown gene and (fig|6666666.1032887.peg.602) and unknown genes

100. trehalose transport via PEP:Pyr PTS
   Phosphoenolpyruvate [c0bf] + TRHL [extracellular space] <=> Trehalose 6-phosphate [c0bf] + Pyruvate [c0bf]
   Genes: unknown gene and (fig|6666666.1032887.peg.602) and unknown genes

101. Na plus Proline L symporter
   L-Proline [extracellular space] + Na+ [extracellular space] <=> L-Proline [c0bf] + Na+ [c0bf]
   Genes: fig|6666666.1032887.peg.2502 or fig|6666666.1032887.peg.822

102. Cadmium translocating P type ATPase, EC 3.6.3.3, 3.6.3.46, 3.A.3.-.-
   Cd2+ [c0bf] + H2O [c0bf] + ATP [c0bf] => ADP [c0bf] + Phosphate [c0bf] + H+ [c0bf] + Cd2+ [extracellular space]
   Genes: fig|6666666.1032887.peg.1150 or fig|6666666.1032887.peg.3390 or fig|6666666.1032887.peg.3184 or fig|6666666.1032887.peg.83

103. Cob(1)alamin transport via ABC system, EC 3.6.3.33
   Cbl [extracellular space] + H2O [c0bf] + ATP [c0bf] => Cbl [c0bf] + ADP [c0bf] + Phosphate [c0bf] + H+ [c0bf]
   Genes: unknown gene and (fig|6666666.1032887.peg.3694 or fig|6666666.1032887.peg.2175) and (fig|6666666.1032887.peg.2180) and unknown gene

104. H2Ot5
   H2O [c0bf] => H2O [extracellular space]
   Genes: unknown gene

105. Na plus glutamate symport
   L-Glutamate [extracellular space] + Na+ [extracellular space] <=> L-Glutamate [c0bf] + Na+ [c0bf]
   Genes: fig|6666666.1032887.peg.1796

106. oligopeptide transporting ATPase, EC 3.6.3.23, 3.A.1.5.-
   Cys-Gly [extracellular space] + H2O [c0bf] + ATP [c0bf] => Cys-Gly [c0bf] + ADP [c0bf] + Phosphate [c0bf] + H+ [c0bf]
   Genes: fig|6666666.1032887.peg.2751

107. Ammonia transport via diffusion
   NH3 [extracellular space] <=> NH3 [c0bf]
   Genes: fig|6666666.1032887.peg.3920 or fig|6666666.1032887.peg.2758

108. NMN permease
   Nicotinamide ribonucleotide [extracellular space] <=> Nicotinamide ribonucleotide [c0bf]
   Genes: fig|6666666.1032887.peg.2290

109. oligopeptide transporting ATPase, EC 3.6.3.23, 3.A.1.5.-
   Gly-Met [extracellular space] + H2O [c0bf] + ATP [c0bf] => Gly-Met [c0bf] + ADP [c0bf] + Phosphate [c0bf] + H+ [c0bf]
   Genes: fig|6666666.1032887.peg.2751

110. phosphate transporting ATPase, EC 3.6.3.27, 3.A.1.7.-, 7.3.2.1
   H2O [c0bf] + ATP [c0bf] + Phosphate [extracellular space] <=> ADP [c0bf] + 2 Phosphate [c0bf] + H+ [c0bf]
   Genes: (fig|6666666.1032887.peg.1144) and unknown genes

111. nonpolar amino acid transporting ATPase, EC 3.6.3.22
   H2O [c0bf] + ATP [c0bf] + L-Methionine [extracellular space] => L-Methionine [c0bf] + ADP [c0bf] + Phosphate [c0bf] + H+ [c0bf]
   Genes: unknown gene and (fig|6666666.1032887.peg.3148 or fig|6666666.1032887.peg.721) and (fig|6666666.1032887.peg.722 or fig|6666666.1032887.peg.3147)

112. zinc transport via ABC system, EC 3.A.1.15.-, 7.2.2.s
   H2O [c0bf] + ATP [c0bf] + Zn2+ [extracellular space] => Zn2+ [c0bf] + ADP [c0bf] + Phosphate [c0bf] + H+ [c0bf]
   Genes: (fig|6666666.1032887.peg.739) and unknown genes

113. oligopeptide transporting ATPase, EC 3.6.3.23, 3.A.1.5.-
   ala-L-asp-L [extracellular space] + H2O [c0bf] + ATP [c0bf] => ala-L-asp-L [c0bf] + ADP [c0bf] + Phosphate [c0bf] + H+ [c0bf]
   Genes: fig|6666666.1032887.peg.2751

114. Gly-Phe ABC transporters, EC 3.A.1.5.-
   Gly-Phe [extracellular space] + H2O [c0bf] + ATP [c0bf] => ADP [c0bf] + Phosphate [c0bf] + H+ [c0bf] + Gly-Phe [c0bf]
   Genes: fig|6666666.1032887.peg.2751

115. D-xylose transport in via proton symport
   Xylose [extracellular space] + H+ [extracellular space] <=> H+ [c0bf] + Xylose [c0bf]
   Genes: fig|6666666.1032887.peg.1934

116. D methionine transport via ABC system, EC 7.4.2.j
   H2O [c0bf] + ATP [c0bf] + D-Methionine [extracellular space] => D-Methionine [c0bf] + ADP [c0bf] + Phosphate [c0bf] + H+ [c0bf]
   Genes: (fig|6666666.1032887.peg.3147 or fig|6666666.1032887.peg.722) and unknown gene and (fig|6666666.1032887.peg.3148 or fig|6666666.1032887.peg.721)

117. Gly-Cys ABC transporters, EC 3.A.1.5.-
   Gly-Cys [extracellular space] + H2O [c0bf] + ATP [c0bf] => ADP [c0bf] + Phosphate [c0bf] + H+ [c0bf] + Gly-Cys [c0bf]
   Genes: fig|6666666.1032887.peg.2751

118. oligopeptide transporting ATPase, EC 3.6.3.23, 3.A.1.5.-
   Gly-Gln [extracellular space] + H2O [c0bf] + ATP [c0bf] => ADP [c0bf] + Phosphate [c0bf] + H+ [c0bf] + Gly-Gln [c0bf]
   Genes: fig|6666666.1032887.peg.2751

119. riboflavin transport in via proton symport
   H+ [extracellular space] + Riboflavin [extracellular space] <=> H+ [c0bf] + Riboflavin [c0bf]
   Genes: fig|6666666.1032887.peg.1306

120. L arabinose transport via ABC system
   L-Arabinose [extracellular space] + H2O [c0bf] + ATP [c0bf] => ADP [c0bf] + Phosphate [c0bf] + H+ [c0bf] + L-Arabinose [c0bf]
   Genes: fig|6666666.1032887.peg.1972

121. ATP phosphohydrolase disaccharide importing, EC 3.6.3.18
   H2O [c0bf] + ATP [c0bf] + Amylotriose [extracellular space] => Amylotriose [c0bf] + ADP [c0bf] + Phosphate [c0bf] + H+ [c0bf]
   Genes: unknown gene and (fig|6666666.1032887.peg.1972) and (fig|6666666.1032887.peg.2981 or fig|6666666.1032887.peg.1812 or fig|6666666.1032887.peg.857 or fig|6666666.1032887.peg.2189 or fig|6666666.1032887.peg.525) and unknown gene

122. ATP phosphohydrolase vitamin B12 importing, EC 3.6.3.33
   Vitamin B12r [extracellular space] + H2O [c0bf] + ATP [c0bf] => Vitamin B12r [c0bf] + ADP [c0bf] + Phosphate [c0bf] + H+ [c0bf]
   Genes: (fig|6666666.1032887.peg.2180) and (fig|6666666.1032887.peg.2175 or fig|6666666.1032887.peg.3694) and unknown gene

123. monosaccharide transporting ATPase, EC 3.6.3.17
   Thyminose [extracellular space] + H2O [c0bf] + ATP [c0bf] => Thyminose [c0bf] + ADP [c0bf] + Phosphate [c0bf] + H+ [c0bf]
   Genes: unknown genes and (fig|6666666.1032887.peg.3711)

124. Maltose-ABC transport, EC 3.6.3.18, 3.6.3.19, 3.A.1.1.-
   H2O [c0bf] + ATP [c0bf] + Maltose [extracellular space] => ADP [c0bf] + Phosphate [c0bf] + H+ [c0bf] + Maltose [c0bf]
   Genes: fig|6666666.1032887.peg.1972 or fig|6666666.1032887.peg.1972 or (unknown gene and (fig|6666666.1032887.peg.857 or fig|6666666.1032887.peg.1812 or fig|6666666.1032887.peg.525 or fig|6666666.1032887.peg.2189 or fig|6666666.1032887.peg.2981) and unknown gene)

125. Arsenate transporter
   Arsenate [c0bf] => Arsenate [extracellular space]
   Genes: fig|6666666.1032887.peg.453

126. Gly-Try ABC transporters, EC 3.A.1.5.-
   Gly-Tyr [extracellular space] + H2O [c0bf] + ATP [c0bf] => ADP [c0bf] + Phosphate [c0bf] + H+ [c0bf] + Gly-Tyr [c0bf]
   Genes: fig|6666666.1032887.peg.2751

127. ATP phosphohydrolase ferric ion transporting, EC 3.6.3.30, 7.2.2.e
   H2O [c0bf] + ATP [c0bf] + fe3 [extracellular space] => fe3 [c0bf] + ADP [c0bf] + Phosphate [c0bf] + H+ [c0bf]
   Genes: unknown gene

128. Proton sodium antiport
   H+ [c0bf] + Na+ [extracellular space] <=> H+ [extracellular space] + Na+ [c0bf]
   Genes: fig|6666666.1032887.peg.3504 or fig|6666666.1032887.peg.1963 or fig|6666666.1032887.peg.2001 or ((fig|6666666.1032887.peg.2001 or fig|6666666.1032887.peg.1963 or fig|6666666.1032887.peg.3504) and unknown gene)

129. L-methionine S-oxide transport via ABC system
   H2O [c0bf] + ATP [c0bf] + L-Methionine S-oxide [extracellular space] => L-Methionine S-oxide [c0bf] + ADP [c0bf] + Phosphate [c0bf] + H+ [c0bf]
   Genes: (fig|6666666.1032887.peg.3147 or fig|6666666.1032887.peg.722) and (fig|6666666.1032887.peg.3148 or fig|6666666.1032887.peg.721) and unknown gene

130. Mercury (Hg+2) ABC transporter
   Hg2+ [c0bf] + H2O [c0bf] + ATP [c0bf] => ADP [c0bf] + Phosphate [c0bf] + H+ [c0bf] + Hg2+ [extracellular space]
   Genes: fig|6666666.1032887.peg.83 or fig|6666666.1032887.peg.3184 or fig|6666666.1032887.peg.3390 or fig|6666666.1032887.peg.1150

131. oligopeptide transporting ATPase, EC 3.6.3.23, 3.A.1.5.-
   H2O [c0bf] + ATP [c0bf] + Ala-Leu [extracellular space] => ADP [c0bf] + Phosphate [c0bf] + H+ [c0bf] + Ala-Leu [c0bf]
   Genes: fig|6666666.1032887.peg.2751

132. oligopeptide transporting ATPase, EC 3.6.3.23
   gly-asp-L [extracellular space] + H2O [c0bf] + ATP [c0bf] => ADP [c0bf] + Phosphate [c0bf] + H+ [c0bf] + gly-asp-L [c0bf]
   Genes: fig|6666666.1032887.peg.2751

133. D glucose transport via PEP Pyr PTS
   D-Glucose [extracellular space] + Phosphoenolpyruvate [c0bf] => Pyruvate [c0bf] + D-glucose-6-phosphate [c0bf]
   Genes: (fig|6666666.1032887.peg.602) and unknown genes Closed in the default model.

134. phosphate transport inout via three Na plus symporter, EC 2.A.58.-.-
   Phosphate [extracellular space] + 3 Na+ [extracellular space] <=> Phosphate [c0bf] + 3 Na+ [c0bf]
   Genes: fig|6666666.1032887.peg.3260

135. Hypoxanthine ion-coupled transport
   H+ [extracellular space] + HYXN [extracellular space] <=> H+ [c0bf] + HYXN [c0bf]
   Genes: fig|6666666.1032887.peg.523

136. Dipeptide transport via ABC system (gly-pro-L), EC 3.A.1.5.-
   gly-pro-L [extracellular space] + H2O [c0bf] + ATP [c0bf] => ADP [c0bf] + Phosphate [c0bf] + H+ [c0bf] + gly-pro-L [c0bf]
   Genes: fig|6666666.1032887.peg.2751

137. sulfate transport in via proton symport, EC 2.A.53.-.-
   Sulfate [extracellular space] + H+ [extracellular space] <=> Sulfate [c0bf] + H+ [c0bf]
   Genes: fig|6666666.1032887.peg.3135

138. maltohexaose transport via ABC system
   H2O [c0bf] + ATP [c0bf] + Maltohexaose [extracellular space] => ADP [c0bf] + Phosphate [c0bf] + H+ [c0bf] + Maltohexaose [c0bf]
   Genes: fig|6666666.1032887.peg.1972 or fig|6666666.1032887.peg.525 or fig|6666666.1032887.peg.2189 or fig|6666666.1032887.peg.857 or fig|6666666.1032887.peg.1812 or fig|6666666.1032887.peg.2981

139. Gly-Leu ABC transporters, EC 3.A.1.5.-
   Gly-Leu [extracellular space] + H2O [c0bf] + ATP [c0bf] => ADP [c0bf] + Phosphate [c0bf] + H+ [c0bf] + Gly-Leu [c0bf]
   Genes: fig|6666666.1032887.peg.2751

140. Biotin ABC transporter
   H2O [c0bf] + ATP [c0bf] + BIOT [extracellular space] => BIOT [c0bf] + ADP [c0bf] + Phosphate [c0bf] + H+ [c0bf]
   Genes: fig|6666666.1032887.peg.1470

141. potassium transport out via proton antiport, EC 2.A.37.-.-
   K+ [c0bf] + H+ [extracellular space] <=> H+ [c0bf] + K+ [extracellular space]
   Genes: fig|6666666.1032887.peg.682

142. O2 transport via diffusion
   O2 [extracellular space] <=> O2 [c0bf]
   Genes: unknown gene

143. Vitamin ABC transport
   Vitamin B12 [extracellular space] + H2O [c0bf] + ATP [c0bf] => Vitamin B12 [c0bf] + ADP [c0bf] + Phosphate [c0bf] + H+ [c0bf]
   Genes: (fig|6666666.1032887.peg.2180) and (fig|6666666.1032887.peg.3694 or fig|6666666.1032887.peg.2175) and unknown gene

144. Dipeptide transport via ABC system (gly-glu)
   gly-glu-L [extracellular space] + H2O [c0bf] + ATP [c0bf] => ADP [c0bf] + Phosphate [c0bf] + H+ [c0bf] + gly-glu-L [c0bf]
   Genes: fig|6666666.1032887.peg.2751

145. oligopeptide transporting ATPase, EC 3.6.3.23, 3.A.1.5.-
   Ala-Gln [extracellular space] + H2O [c0bf] + ATP [c0bf] => ADP [c0bf] + Phosphate [c0bf] + H+ [c0bf] + Ala-Gln [c0bf]
   Genes: fig|6666666.1032887.peg.2751

146. Uracil permease, EC 2.A.40.-.-
   H+ [extracellular space] + Uracil [extracellular space] <=> H+ [c0bf] + Uracil [c0bf]
   Genes: fig|6666666.1032887.peg.2816

147. Dipeptide transport via ABC system (met-ala), EC 3.A.1.5.-
   met-L-ala-L [extracellular space] + H2O [c0bf] + ATP [c0bf] => ADP [c0bf] + Phosphate [c0bf] + H+ [c0bf] + met-L-ala-L [c0bf]
   Genes: fig|6666666.1032887.peg.2751

148. Dipeptide transport via ABC system (gly-asn), EC 3.A.1.5.-
   gly-asn-L [extracellular space] + H2O [c0bf] + ATP [c0bf] => gly-asn-L [c0bf] + ADP [c0bf] + Phosphate [c0bf] + H+ [c0bf]
   Genes: fig|6666666.1032887.peg.2751

149. oligopeptide transporting ATPase, EC 3.6.3.23, 3.A.1.5.-
   H2O [c0bf] + ATP [c0bf] + Ala-His [extracellular space] => ADP [c0bf] + Phosphate [c0bf] + H+ [c0bf] + Ala-His [c0bf]
   Genes: fig|6666666.1032887.peg.2751

150. CO2 transporter via diffusion
   CO2 [extracellular space] <=> CO2 [c0bf]
   Genes: unknown gene

151. D-Glucose-ABC transport, EC 7.5.2.-
   H2O [c0bf] + ATP [c0bf] + D-Glucose [extracellular space] => ADP [c0bf] + Phosphate [c0bf] + D-Glucose [c0bf] + H+ [c0bf]
   Genes: fig|6666666.1032887.peg.1972 Closed in the default model.

152. rxn Glucose TRANS 2
   D-Glucose [extracellular space] <=> D-Glucose [c0bf]

153. Menaquinone transport
   Menaquinone 7 [extracellular space] => Menaquinone 7 [c0bf]
   Genes: unknown gene

154. manganese transport in via proton symport, EC 2.A.55.-.-
   H+ [extracellular space] + Mn2+ [extracellular space] => Mn2+ [c0bf] + H+ [c0bf]
   Genes: unknown gene

155. Octadecanoate transport via proton symport
   ocdca [extracellular space] + H+ [extracellular space] => H+ [c0bf] + ocdca [c0bf]
   Genes: unknown gene

156. Pantothenate sodium symporter
   PAN [extracellular space] + Na+ [extracellular space] => PAN [c0bf] + Na+ [c0bf]
   Genes: unknown gene

157. Branched chain amino acid:H+ symporter (Isoleucine)
   H+ [extracellular space] + L-Isoleucine [extracellular space] => L-Isoleucine [c0bf] + H+ [c0bf]
   Genes: unknown gene

158. L-tryptophan transport in via proton symport, EC 2.A.3.1.-
   L-Tryptophan [extracellular space] + H+ [extracellular space] => H+ [c0bf] + L-Tryptophan [c0bf]
   Genes: unknown gene

159. spermidine transport via ABC system, EC 3.6.3.31
   H2O [c0bf] + Spermidine [extracellular space] + ATP [c0bf] => ADP [c0bf] + Spermidine [c0bf] + H+ [c0bf] + Phosphate [c0bf]
   Genes: unknown gene

160. calcium transport in/out via proton antiporter, EC 2.A.19.-.-
   H+ [c0bf] + Ca2+ [extracellular space] => Ca2+ [c0bf] + H+ [extracellular space]
   Genes: unknown gene

161. Thiamine transporter
   Thiamin [extracellular space] + H+ [extracellular space] => H+ [c0bf] + Thiamin [c0bf]
   Genes: unknown gene

162. M-diaminopimelic acid ABC transport, EC 7.4.2.-
   H2O [c0bf] + meso-2,6-Diaminopimelate [extracellular space] + ATP [c0bf] => ADP [c0bf] + meso-2,6-Diaminopimelate [c0bf] + H+ [c0bf] + Phosphate [c0bf]
   Genes: unknown gene

163. folate transport via proton simport
   H+ [extracellular space] + Folate [extracellular space] => Folate [c0bf] + H+ [c0bf]
   Genes: unknown gene

164. chlorideion transport out via diffusion
   Cl- [extracellular space] => Cl- [c0bf]
   Genes: unknown gene

165. Heme transport via ABC system
   H2O [c0bf] + Heme [extracellular space] + ATP [c0bf] => ADP [c0bf] + Heme [c0bf] + H+ [c0bf] + Phosphate [c0bf]
   Genes: unknown gene

166. Butyrate transport via proton symport, reversible
   H+ [c0bf] + Butyrate [c0bf] => Butyrate [extracellular space] + H+ [extracellular space]

167. rxn N2 TRANS 2
   N2 [extracellular space] <=> N2 [c0bf]

168. rxn CELB TRANS 2
   CELB [extracellular space] => CELB [c0bf] Closed in the default model.

169. Community_biomass
   0.5 Biomass [c0ra] + 0.5 Biomass [c0bf] => Biomass [cytosol]

170. Copper transport via ABC system
   Cu2+ [extracellular space] + H2O [c0ra] + ATP [c0ra] => Cu2+ [c0ra] + ADP [c0ra] + Phosphate [c0ra] + H+ [c0ra]
   Genes: fig|6666666.1104744.peg.4022 or fig|6666666.1104744.peg.2549 or fig|6666666.1104744.peg.2270 or fig|6666666.1104744.peg.1163 or fig|6666666.1104744.peg.2171 or fig|6666666.1104744.peg.1701

171. Copper transporting ATPase, EC 3.6.3.-, 3.6.3.4, 3.A.3.-.-
   H2O [c0ra] + ATP [c0ra] + Cu2+ [c0ra] => ADP [c0ra] + Phosphate [c0ra] + Cu2+ [extracellular space] + H+ [c0ra]
   Genes: fig|6666666.1104744.peg.4022 or fig|6666666.1104744.peg.2549 or fig|6666666.1104744.peg.2270 or fig|6666666.1104744.peg.1163 or fig|6666666.1104744.peg.2171 or fig|6666666.1104744.peg.1701

172. Copper transport via ABC system
   H2O [c0bf] + ATP [c0bf] + Cu2+ [extracellular space] => Cu2+ [c0bf] + ADP [c0bf] + Phosphate [c0bf] + H+ [c0bf]
   Genes: fig|6666666.1032887.peg.1150 or fig|6666666.1032887.peg.3390 or fig|6666666.1032887.peg.3184 or fig|6666666.1032887.peg.83

173. Copper transporting ATPase, EC 3.6.3.-, 3.6.3.4, 3.A.3.-.-
   H2O [c0bf] + ATP [c0bf] + Cu2+ [c0bf] => ADP [c0bf] + Phosphate [c0bf] + Cu2+ [extracellular space] + H+ [c0bf]
   Genes: fig|6666666.1032887.peg.3184 or fig|6666666.1032887.peg.83 or fig|6666666.1032887.peg.1150 or fig|6666666.1032887.peg.3390

174. Mg2 plus importing ATPase, EC 3.6.3.2, 7.2.2.m
   Mg [extracellular space] + H2O [c0ra] + ATP [c0ra] => Mg [c0ra] + ADP [c0ra] + Phosphate [c0ra] + H+ [c0ra]
   Genes: unknown gene

175. magnesium transport in/out via permease (no H+), EC 1.A.35.-.-
   Mg [c0ra] <=> Mg [extracellular space]
   Genes: fig|6666666.1104744.peg.452

176. Mg2 plus importing ATPase, EC 3.6.3.2, 7.2.2.m
   H2O [c0bf] + ATP [c0bf] + Mg [extracellular space] => Mg [c0bf] + ADP [c0bf] + Phosphate [c0bf] + H+ [c0bf]
   Genes: unknown gene

177. magnesium transport in/out via permease (no H+), EC 1.A.35.-.-
   Mg [c0bf] <=> Mg [extracellular space]
   Genes: fig|6666666.1032887.peg.1992

178. monosaccharide transporting ATPase, EC 3.6.3.17
   D-Ribose [extracellular space] + H2O [c0bf] + ATP [c0bf] => ADP [c0bf] + Phosphate [c0bf] + H+ [c0bf] + D-Ribose [c0bf]
   Genes: unknown genes and (fig|6666666.1032887.peg.3711)

179. D-ribose transport out via ABC system, EC 3.A.1.2.-
   H2O [c0bf] + ATP [c0bf] + D-Ribose [c0bf] => ADP [c0bf] + Phosphate [c0bf] + H+ [c0bf] + D-Ribose [extracellular space]
   Genes: unknown genes and (fig|6666666.1032887.peg.3711)

Subsystem: Transport